# Biosynthesis of nucleotide sugars - Marinomonas profundi
KEGG pathway mprf01250
Organism: Marinomonas profundi (Prokaryotes > Bacteria > other Gammaproteobacteria > Marinomonas)
Derived from the reference map by orthology, which does not show that the pathway is active here.
Class: Pathway map

UDP-MurNAc biosynthesis, Fru-6P => UDP-MurNAc (module M00995, complete in this genome):
(1) D-Fructose 6-phosphate => D-Glucosamine 6-phosphate. L-Glutamine + D-Fructose 6-phosphate <=> L-Glutamate + D-Glucosamine 6-phosphate (R00768, EC 2.6.1.16). Catalysed by glutamine---fructose-6-phosphate transaminase (isomerizing): glmS (J8N69_04585).
(2) D-Glucosamine 6-phosphate => alpha-D-Glucosamine 1-phosphate. alpha-D-Glucosamine 1-phosphate <=> D-Glucosamine 6-phosphate (R02060, EC 5.4.2.10). Catalysed by phosphoglucosamine mutase: glmM (J8N69_11150).
(3) alpha-D-Glucosamine 1-phosphate => N-Acetyl-alpha-D-glucosamine 1-phosphate. Acetyl-CoA + alpha-D-Glucosamine 1-phosphate <=> CoA + N-Acetyl-alpha-D-glucosamine 1-phosphate (R05332, EC 2.3.1.157). Catalysed by bifunctional UDP-N-acetylglucosamine pyrophosphorylase / glucosamine-1-phosphate N-acetyltransferase: glmU (J8N69_04590).
(4) N-Acetyl-alpha-D-glucosamine 1-phosphate => UDP-N-acetyl-alpha-D-glucosamine. UTP + N-Acetyl-alpha-D-glucosamine 1-phosphate <=> Diphosphate + UDP-N-acetyl-alpha-D-glucosamine (R00416, EC 2.7.7.23). Catalysed by bifunctional UDP-N-acetylglucosamine pyrophosphorylase / glucosamine-1-phosphate N-acetyltransferase: glmU.
(5) UDP-N-acetyl-alpha-D-glucosamine => UDP-N-acetyl-3-(1-carboxyvinyl)-D-glucosamine. Phosphoenolpyruvate + UDP-N-acetyl-alpha-D-glucosamine <=> UDP-N-acetyl-3-(1-carboxyvinyl)-D-glucosamine + Orthophosphate (R00660, EC 2.5.1.7). Catalysed by UDP-N-acetylglucosamine 1-carboxyvinyltransferase: murA (J8N69_13995).
(6) UDP-N-acetyl-3-(1-carboxyvinyl)-D-glucosamine => UDP-N-acetylmuramate. UDP-N-acetylmuramate + NAD+ <=> UDP-N-acetyl-3-(1-carboxyvinyl)-D-glucosamine + NADH + H+ (R03191, EC 1.3.1.98). Catalysed by UDP-N-acetylmuramate dehydrogenase: murB (J8N69_16480). Alternatively: UDP-N-acetylmuramate + NADP+ <=> UDP-N-acetyl-3-(1-carboxyvinyl)-D-glucosamine + NADPH + H+ (R03192, EC 1.3.1.98). Catalysed by UDP-N-acetylmuramate dehydrogenase: murB.

ADP-LDmanHep biosynthesis, sedoheptulose-7P => ADP-LDmanHep (module M00064, complete in this genome):
(1) Sedoheptulose 7-phosphate <=> D-glycero-beta-D-manno-Heptose 7-phosphate (R05645, EC 5.3.1.28). Catalysed by D-sedoheptulose 7-phosphate isomerase: J8N69_14055.
(2) D-glycero-beta-D-manno-Heptose 7-phosphate => D-glycero-beta-D-manno-Heptose 1,7-bisphosphate. ATP + D-glycero-beta-D-manno-Heptose 7-phosphate <=> ADP + D-glycero-beta-D-manno-Heptose 1,7-bisphosphate (R05646, EC 2.7.1.167). Catalysed by D-beta-D-heptose 7-phosphate kinase / D-beta-D-heptose 1-phosphate adenosyltransferase: hldE (J8N69_03790).
(3) D-glycero-beta-D-manno-Heptose 1,7-bisphosphate => D-glycero-beta-D-manno-Heptose 1-phosphate. D-glycero-beta-D-manno-Heptose 1,7-bisphosphate + H2O <=> D-glycero-beta-D-manno-Heptose 1-phosphate + Orthophosphate (R05647, EC 3.1.3.82). Catalysed by D-glycero-D-manno-heptose 1,7-bisphosphate phosphatase: gmhB (J8N69_08095).
(4) D-glycero-beta-D-manno-Heptose 1-phosphate => ADP-D-glycero-beta-D-manno-heptose. ATP + D-glycero-beta-D-manno-Heptose 1-phosphate <=> Diphosphate + ADP-D-glycero-beta-D-manno-heptose (R05644, EC 2.7.7.70). Catalysed by D-beta-D-heptose 7-phosphate kinase / D-beta-D-heptose 1-phosphate adenosyltransferase: hldE.
(5) ADP-D-glycero-beta-D-manno-heptose <=> ADP-L-glycero-beta-D-manno-heptose (R05176, EC 5.1.3.20). Catalysed by ADP-L-glycero-D-manno-heptose 6-epimerase: rfaD (J8N69_03800).

CMP-KDO biosynthesis, ribulose-5P => CMP-KDO (module M00063, complete in this genome):
(1) D-Ribulose 5-phosphate => D-Arabinose 5-phosphate. D-Arabinose 5-phosphate <=> D-Ribulose 5-phosphate (R01530, EC 5.3.1.13). Catalysed by arabinose-5-phosphate isomerase: J8N69_12280.
(2) D-Arabinose 5-phosphate => 3-Deoxy-D-manno-octulosonate 8-phosphate. 3-Deoxy-D-manno-octulosonate 8-phosphate + Orthophosphate <=> Phosphoenolpyruvate + D-Arabinose 5-phosphate + H2O (R03254, EC 2.5.1.55). Catalysed by 2-dehydro-3-deoxyphosphooctonate aldolase (KDO 8-P synthase): kdsA (J8N69_12285).
(3) 3-Deoxy-D-manno-octulosonate 8-phosphate => 3-Deoxy-D-manno-octulosonate. 3-Deoxy-D-manno-octulosonate 8-phosphate + H2O <=> 3-Deoxy-D-manno-octulosonate + Orthophosphate (R03350, EC 3.1.3.45). Catalysed by 3-deoxy-D-manno-octulosonate 8-phosphate phosphatase (KDO 8-P phosphatase): J8N69_12290.
(4) 3-Deoxy-D-manno-octulosonate => CMP-3-deoxy-D-manno-octulosonate. CTP + 3-Deoxy-D-manno-octulosonate <=> Diphosphate + CMP-3-deoxy-D-manno-octulosonate (R03351, EC 2.7.7.38). Catalysed by 3-deoxy-manno-octulosonate cytidylyltransferase (CMP-KDO synthetase): kdsB (J8N69_12295).

UDP-L-FucNAc biosynthesis, UDP-GlcNAc => UDP-L-FucNAc (module M00923, complete in this genome):
(1) UDP-N-acetyl-alpha-D-glucosamine => UDP-2-acetamido-2,6-dideoxy-beta-L-arabino-hexos-4-ulose. UDP-N-acetyl-alpha-D-glucosamine <=> UDP-2-acetamido-2,6-dideoxy-beta-L-arabino-hexos-4-ulose + H2O (R09697, EC 4.2.1.115). Catalysed by UDP-N-acetylglucosamine 4,6-dehydratase: J8N69_05380, pseB (J8N69_11800).
(2) UDP-2-acetamido-2,6-dideoxy-beta-L-arabino-hexos-4-ulose <=> UDP-2-acetamido-2,6-dideoxy-beta-L-lyxo-4-hexulose (R12553, EC 1.1.1.367). Catalysed by UDP-2-acetamido-2,6-beta-L-arabino-hexul-4-ose reductase: J8N69_05375.
(3) UDP-2-acetamido-2,6-dideoxy-beta-L-lyxo-4-hexulose => UDP-2-acetamido-2,6-dideoxy-beta-L-talose. UDP-2-acetamido-2,6-dideoxy-beta-L-lyxo-4-hexulose + NADPH + H+ <=> UDP-2-acetamido-2,6-dideoxy-beta-L-talose + NADP+ (R12552, EC 1.1.1.367). Catalysed by UDP-2-acetamido-2,6-beta-L-arabino-hexul-4-ose reductase: J8N69_05375.
(4) UDP-2-acetamido-2,6-dideoxy-beta-L-talose <=> UDP-N-acetyl-beta-L-fucosamine (R10676, EC 5.1.3.28). Catalysed by UDP-N-acetyl-L-fucosamine synthase: wecB (J8N69_05370).

UDP-Glc biosynthesis, Glc => UDP-Glc (module M00549, complete in this genome):
(1) alpha-D-Glucose => alpha-D-Glucose 6-phosphate. ATP + alpha-D-Glucose <=> ADP + alpha-D-Glucose 6-phosphate (R01786, EC 2.7.1.2). Catalysed by glucokinase: glk (J8N69_11230).
(2) alpha-D-Glucose 6-phosphate => D-Glucose 1-phosphate. D-Glucose 1-phosphate <=> alpha-D-Glucose 6-phosphate (R00959, EC 5.4.2.2). Catalysed by phosphoglucomutase: pgm (J8N69_16460).
(3) D-Glucose 1-phosphate => UDP-glucose. UTP + D-Glucose 1-phosphate <=> Diphosphate + UDP-glucose (R00289, EC 2.7.7.9). Catalysed by UTP--glucose-1-phosphate uridylyltransferase: galU (J8N69_10900).

dTDP-L-Rha biosynthesis, Glc-1P => dTDP-L-Rha (module M00793, partly present):
(1) D-Glucose 1-phosphate => dTDP-glucose. dTTP + D-Glucose 1-phosphate <=> Diphosphate + dTDP-glucose (R02328, EC 2.7.7.24). Catalysed by glucose-1-phosphate thymidylyltransferase: rfbA (J8N69_05440).
(2) dTDP-glucose => dTDP-4-oxo-6-deoxy-D-glucose. dTDP-glucose <=> dTDP-4-oxo-6-deoxy-D-glucose + H2O (R06513, EC 4.2.1.46). Catalysed by dTDP-glucose 4,6-dehydratase: rfbB (J8N69_05445).
(3) dTDP-4-oxo-6-deoxy-D-glucose => dTDP-4-dehydro-beta-L-rhamnose. Reaction R06514. No gene is listed for this step.
(4) dTDP-4-dehydro-beta-L-rhamnose => dTDP-L-rhamnose. dTDP-L-rhamnose + NADP+ <=> dTDP-4-dehydro-beta-L-rhamnose + NADPH + H+ (R02777, EC 1.1.1.133). Catalysed by dTDP-4-dehydrorhamnose reductase: J8N69_03915.

GDP-DDmanHep biosynthesis, sedoheptulose-7P => GDP-DDmanHep (module M01028, partly present):
(1) Sedoheptulose 7-phosphate <=> D-glycero-alpha-D-manno-Heptose 7-phosphate (R09769, EC 5.3.1.28). Catalysed by D-sedoheptulose 7-phosphate isomerase: J8N69_14055.
(2) D-glycero-alpha-D-manno-Heptose 7-phosphate => D-glycero-alpha-D-manno-Heptose 1,7-bisphosphate. Reaction R09770. No gene is listed for this step.
(3) D-glycero-alpha-D-manno-Heptose 1,7-bisphosphate => D-glycero-alpha-D-manno-Heptose 1-phosphate. D-glycero-alpha-D-manno-Heptose 1,7-bisphosphate + H2O <=> D-glycero-alpha-D-manno-Heptose 1-phosphate + Orthophosphate (R09771, EC 3.1.3.83). Catalysed by D-glycero-D-manno-heptose 1,7-bisphosphate phosphatase: gmhB.
(4) D-glycero-alpha-D-manno-Heptose 1-phosphate => GDP-D-glycero-alpha-D-manno-heptose. Reaction R09772. No gene is listed for this step.

GDP-Man biosynthesis, Man => GDP-Man (module M01015, partly present):
(1) D-Mannose => D-Mannose 6-phosphate. Reaction R01326. No gene is listed for this step.
(2) D-Mannose 6-phosphate <=> D-Mannose 1-phosphate (R01818, EC 5.4.2.8). Catalysed by phosphomannomutase: J8N69_05605.
(3) D-Mannose 1-phosphate => GDP-mannose. GTP + D-Mannose 1-phosphate <=> Diphosphate + GDP-mannose (R00885, EC 2.7.7.13). Catalysed by mannose-1-phosphate guanylyltransferase: J8N69_05610, J8N69_05640.

Further reactions:
* UDP-N-acetyl-alpha-D-glucosamine => UDP-2-acetamido-4-dehydro-2,6-dideoxyglucose. UDP-N-acetyl-alpha-D-glucosamine <=> UDP-2-acetamido-4-dehydro-2,6-dideoxyglucose + H2O (R10266, EC 4.2.1.135). Catalysed by UDP-N-acetylglucosamine 4,6-dehydratase: J8N69_05340.
* Pseudaminic acid => CMP-pseudaminic acid. Pseudaminic acid + CTP <=> CMP-pseudaminic acid + Diphosphate (R09843, EC 2.7.7.81). Catalysed by pseudaminic acid cytidylyltransferase: pseF (J8N69_11790).
* CDP-4-dehydro-6-deoxy-D-glucose => CDP-4-dehydro-3,6-dideoxy-D-glucose. CDP-4-dehydro-3,6-dideoxy-D-glucose + NAD+ + H2O <=> CDP-4-dehydro-6-deoxy-D-glucose + NADH + H+ (R03391, EC 1.17.1.1). Catalysed by CDP-4-dehydro-6-deoxyglucose reductase, E3: J8N69_09825.
* CDP-4-dehydro-6-deoxy-D-glucose => CDP-4-dehydro-3,6-dideoxy-D-glucose. CDP-4-dehydro-3,6-dideoxy-D-glucose + NADP+ + H2O <=> CDP-4-dehydro-6-deoxy-D-glucose + NADPH + H+ (R03392, EC 1.17.1.1). Catalysed by CDP-4-dehydro-6-deoxyglucose reductase, E3: J8N69_09825.
* UDP-glucose => UDP-glucuronate. UDP-glucose + H2O + 2 NAD+ <=> UDP-glucuronate + 2 NADH + 2 H+ (R00286, EC 1.1.1.22). Catalysed by UDPglucose 6-dehydrogenase: J8N69_03830.
* GDP-4-amino-4,6-dideoxy-alpha-D-mannose => GDP-4-acetamido-4,6-dideoxy-alpha-D-mannose. Acetyl-CoA + GDP-4-amino-4,6-dideoxy-alpha-D-mannose <=> CoA + GDP-4-acetamido-4,6-dideoxy-alpha-D-mannose (R10514, EC 2.3.1.227). Catalysed by GDP-perosamine N-acetyltransferase: J8N69_05355.
* UDP-glucose <=> UDP-alpha-D-galactose (R00291, EC 5.1.3.2). Catalysed by UDP-glucose 4-epimerase: galE (J8N69_05255).
* D-Glucose 1-phosphate => ADP-glucose. ATP + D-Glucose 1-phosphate <=> Diphosphate + ADP-glucose (R00948, EC 2.7.7.27). Catalysed by glucose-1-phosphate adenylyltransferase: glgC (J8N69_02060).
* alpha-D-Glucose 6-phosphate <=> D-Fructose 6-phosphate (R13199, EC 5.3.1.9). Catalysed by glucose-6-phosphate isomerase: pgi (J8N69_09025).
* D-Fructose => D-Fructose 6-phosphate. ATP + D-Fructose <=> ADP + D-Fructose 6-phosphate (R00760, EC 2.7.1.4). Catalysed by fructokinase: J8N69_07395.

Modules complete in this genome:
* CMP-KDO biosynthesis, ribulose-5P => CMP-KDO (M00063)
* ADP-LDmanHep biosynthesis, sedoheptulose-7P => ADP-LDmanHep (M00064)
* UDP-Glc biosynthesis, Glc => UDP-Glc (M00549)
* UDP-L-FucNAc biosynthesis, UDP-GlcNAc => UDP-L-FucNAc (M00923)
* UDP-GlcNAc biosynthesis, prokaryotes, Fru-6P => UDP-GlcNAc (M00909)
* UDP-MurNAc biosynthesis, Fru-6P => UDP-MurNAc (M00995)
